One subsystem of Enterococcus faecalis ATCC 29212 (maitevs/proyecto_redes), a genome-scale metabolic model of Enterococcus faecalis ATCC 29212: 6 reactions and 12 genes.
The model file names no subsystems; reactions are grouped by the subsystem or pathway that their identifiers have in BiGG, VMH, KEGG or MetaCyc, so a group may be only a fragment of its pathway.

reaction | equation | compartment | EC | gene rule | PMID
N-Acetylneuraminate 9-Phosphate Pyruvate-Lyase (Pyruvate-Phosphorylating) | N-acetyl-D-mannosamine 6-phosphate(2-) + H2O + Phosphoenolpyruvate -> N-Acetylneuraminate 9-phosphate + phosphate | cytosol | 2.5.1.57 | WP_002376004.1 | -
UDP-N-acetyl-D-glucosamine 2-epimerase (Hydrolysis) | H2O + UDP-N-acetyl-alpha-D-glucosamine(2-) <-> N-acetyl-D-mannosamine + H+ + UDP | cytosol | 3.2.1.183, 5.1.3.14, 5.1.3.7 | BQ6123_RS12175 | -
N-acetylneuraminate synthase | N-acetyl-D-mannosamine + H2O + Phosphoenolpyruvate -> N-acetylneuraminate + phosphate | cytosol | - | WP_002376004.1 | -
UDP-N-acetylglucosamine 1-carboxyvinyltransferase (EC 2.5.1.7) | Phosphoenolpyruvate + UDP-N-acetyl-alpha-D-glucosamine(2-) <-> phosphate + UDP-N-acetyl-3-O-(1-carboxyvinyl)-D-glucosamine | cytosol | 2.5.1.7 | WP_002357969.1 or WP_075578673.1 or BQ6123_RS08695 or BQ6123_RS00610 | -
Beta-1,4-N-acetylmannosaminyltransferase | UDP-N-acetyl-D-mannosamine + Undecaprenyl diphospho-N-acetyl-glucosamine <-> N-Acetyl-beta-D-mannosaminyl-1,4-N-acetyl-D- glucosaminyldiphosphoundecaprenol + H+ + UDP | cytosol | - | BQ6123_RS00630 | -
UDPglucosamine 4-epimerase | UDP-glucosamine <-> UDP-galactosamine | cytosol | - | WP_010713920.1 or BQ6123_RS06845 or BQ6123_RS07835 or BQ6123_RS00150 or BQ6123_RS04715 | -

Subsystem: Aminosugar metabolism